B. uniformis ATCC 8492 (complicatedZ/CGP): Folate biosynthesis
Organism: an organism or community that the file does not name
14 reactions and 14 genes.
The model file names no subsystems; reactions are grouped by the subsystem or pathway that their identifiers have in BiGG, VMH, KEGG or MetaCyc, so a group may be only a fragment of its pathway.

1. chorismate:L-glutamine aminotransferase (rxn01257_c0), EC 2.6.1.85
   L-Glutamine + Chorismate ⇌ L-Glutamate + ADC  (cytosol)
   Genes: FBBAKNMD_03904 or FBBAKNMD_01984

2. 7,8-dihydropteroate:L-glutamate ligase (ADP-forming) (rxn01603_c0), EC 6.3.2.12, 6.3.2.17
   ATP + L-Glutamate + Dihydropteroate → ADP + Phosphate + H+ + Dihydrofolate  (cytosol)
   Genes: FBBAKNMD_00135 and FBBAKNMD_00135

3. Tetrahydrofolate:L-glutamate gamma-ligase (ADP-forming) (rxn00689_c0), EC 6.3.2.17
   ATP + L-Glutamate + Tetrahydrofolate → ADP + Phosphate + H+ + THF-L-glutamate  (cytosol)
   Genes: FBBAKNMD_00135

4. 4-amino-4-deoxychorismate pyruvate-lyase (rxn03841_c0), EC 4.1.3.38
   ADC → Pyruvate + H+ + ABEE  (cytosol)
   Genes: FBBAKNMD_03905

5. 2-amino-4-hydroxy-6-hydroxymethyl-7,8-dihydropteridine-diphosphate:4-aminobenzoate 2-amino-4-hydroxydihydropteridine-6-methenyltransferase (rxn02201_c0), EC 2.5.1.15
   ABEE + 2-Amino-4-hydroxy-6-hydroxymethyl-7-8-dihydropteridinediphosphate → PPi + H+ + Dihydropteroate  (cytosol)
   Genes: FBBAKNMD_03352 or FBBAKNMD_03226 or FBBAKNMD_01197

6. 2-amino-4-hydroxy-6-hydroxymethyl-7,8-dihydropteridine:4-aminobenzoate 2-amino-4-hydroxydihydropteridine-6-methenyltransferase (rxn02200_c0), EC 2.5.1.15
   ABEE + 6-hydroxymethyl dihydropterin ⇌ H2O + Dihydropteroate  (cytosol)
   Genes: FBBAKNMD_03352 or FBBAKNMD_03226 or FBBAKNMD_01197

7. GTP 8,9-hydrolase (rxn00302_c0), EC 3.5.4.16
   H2O + GTP → Formamidopyrimidine nucleoside triphosphate  (cytosol)
   Genes: FBBAKNMD_01021

8. formamidopyrimidine nucleoside triphosphate amidohydrolase (rxn03419_c0), EC 3.5.4.16
   H2O + Formamidopyrimidine nucleoside triphosphate ⇌ Formate + H+ + 2,5-Diaminopyrimidine nucleoside triphosphate  (cytosol)
   Genes: FBBAKNMD_01021

9. 2,5-Diaminopyrimidine nucleoside triphosphate mutase (rxn03421_c0), EC 3.5.4.16
   2,5-Diaminopyrimidine nucleoside triphosphate ⇌ 2,5-Diamino-6-(5'-triphosphoryl-3',4'-trihydroxy-2'-oxopentyl)- amino-4-oxopyrimidine  (cytosol)
   Genes: FBBAKNMD_01021

10. 2-Amino-4-hydroxy-6-(erythro-1,2,3-trihydroxypropyl) dihydropteridine triphosphate hydrolase (rxn03174_c0), EC 3.5.4.16
   2,5-Diamino-6-(5'-triphosphoryl-3',4'-trihydroxy-2'-oxopentyl)- amino-4-oxopyrimidine → H2O + 7,8-Dihydroneopterin 3'-triphosphate  (cytosol)
   Genes: FBBAKNMD_02121 or FBBAKNMD_01021

11. 2-Amino-4-hydroxy-6-(erythro-1,2,3-trihydroxypropyl) dihydropteridine triphosphate phosphohydrolase (alkaline optimum) (rxn03167_c0), EC 3.1.3.1
   3 H2O + 7,8-Dihydroneopterin 3'-triphosphate → 3 Phosphate + 3 H+ + Dihydroneopterin  (cytosol)
   Genes: FBBAKNMD_00414 or FBBAKNMD_01040 or FBBAKNMD_03341

12. 2-amino-4-hydroxy-6-(D-erythro-1,2,3-trihydroxypropyl)-7,8-dihydropteridine glycolaldehyde-lyase (rxn02504_c0), EC 4.1.2.25
   Dihydroneopterin ⇌ Glycolaldehyde + 6-hydroxymethyl dihydropterin  (cytosol)
   Genes: FBBAKNMD_01113

13. ATP:2-amino-4-hydroxy-6-hydroxymethyl-7,8-dihydropteridine 6'-pyrophosphotransferase (rxn02503_c0), EC 2.7.6.3
   ATP + 6-hydroxymethyl dihydropterin → AMP + H+ + 2-Amino-4-hydroxy-6-hydroxymethyl-7-8-dihydropteridinediphosphate  (cytosol)
   Genes: FBBAKNMD_03226 or FBBAKNMD_01197

14. 7-aminomethyl-7-carbaguanine:NADP+ oxidoreductase (rxn07436_c0), EC 1.7.1.13
   2 NADP + Base Q ⇌ 2 NADPH + 3 H+ + 7-Cyano-7-deazaguanine  (cytosol)
   Genes: FBBAKNMD_00193